Nucleotide Salvage Pathway in an organism or community that the file does not name
Subsystem of SRR9206145.asm1 (Gibbons-Lab/2021_microbiome_course_data), a genome-scale metabolic model of an organism or community that the file does not name. It holds 125 reactions and 62 genes.
The model file names no subsystems; reactions are grouped by the subsystem or pathway that their identifiers have in BiGG, VMH, KEGG or MetaCyc, so a group may be only a fragment of its pathway.

- 2',3'-Cyclic UMP + H2O → 3 UMP + H+ in the periplasm. 2',3'-cyclic-nucleotide phosphodiesterase (UMP) (periplasm) (EC 3.1.4.16), encoded by k141_174_13. Rhea 27878, 27879; KEGG R03538; MetaNetX MNXR94723.
- 3 UMP + H2O → Phosphate + Uridine in the periplasm. 3'-nucleotidase (UMP) (periplasm) (EC 3.1.3.6), encoded by k141_174_13. Rhea 27890, 27891; KEGG R01877; MetaNetX MNXR94932.
- 2',3'-Cyclic CMP + H2O → 3 CMP + H+ in the periplasm. 2',3'-cyclic-nucleotide phosphodiesterase (CMP) (periplasm) (EC 3.1.4.16), encoded by k141_174_13. Rhea 27882, 27883; KEGG R03929; MetaNetX MNXR94724.
- 3 CMP + H2O → Cytidine + Phosphate in the periplasm. 3'-nucleotidase (CMP) (periplasm) (EC 3.1.3.6), encoded by k141_174_13. Rhea 27894, 27895; KEGG R02370; MetaNetX MNXR94934.
- 2',3'-Cyclic AMP + H2O → 3 AMP + H+ in the periplasm. 2',3'-cyclic-nucleotide phosphodiesterase (AMP) (periplasm) (EC 3.1.4.16), encoded by k141_174_13. Rhea 27886, 27887; KEGG R03537; MetaNetX MNXR94722.
- 3 AMP + H2O → Adenosine + Phosphate in the periplasm. 3'-nucleotidase (AMP) (periplasm) (EC 3.1.3.6), encoded by k141_174_13. Rhea 27898, 27899; KEGG R01562; MetaNetX MNXR94935.
- 2',3'-Cyclic GMP + H2O → Guanosine 3 phosphate + H+ in the periplasm. 2',3'-cyclic-nucleotide phosphodiesterase (GMP) (periplasm) (EC 3.1.4.16), encoded by k141_174_13. Rhea 27858, 27859; KEGG R05135; MetaNetX MNXR94725.
- Guanosine 3 phosphate + H2O → Guanosine + Phosphate in the periplasm. 3'-nucleotidase (GMP) (periplasm) (EC 3.1.3.6), encoded by k141_174_13. Rhea 27862, 27863; KEGG R02148; MetaNetX MNXR94936.
- AMP + ATP ⇌ 2 ADP in the cytosol. Adenylate kinase (EC 2.7.4.3), encoded by k141_87_64. Rhea 12973, 12974; KEGG R00127; MetaNetX MNXR95450.
- AMP + GTP ⇌ ADP + GDP in the cytosol. Adentylate kinase (GTP) (EC 2.7.4.10, 2.7.4.4), encoded by k141_87_64. Rhea 29863, 29864; MetaNetX MNXR95452.
- ATP → CAMP + Diphosphate in the cytosol. Adenylate cyclase (EC 4.6.1.1), no gene assigned. Rhea 15389, 15390; KEGG R00089; MetaNetX MNXR95444.
- CAMP + H2O → AMP + H+ in the cytosol. 3',5'-cyclic-nucleotide phosphodiesterase (EC 3.1.4.17, 3.1.4.53), encoded by k141_58_127. Rhea 25277, 25278; KEGG R00191; MetaNetX MNXR95886.
- AMP + H2O → Adenine + Alpha-D-Ribose 5-phosphate in the cytosol. AMP nucleosidase (EC 3.2.2.4), encoded by k141_76_129. MetaNetX MNXR95827.
- Adenine + 5-Phospho-alpha-D-ribose 1-diphosphate → AMP + Diphosphate in the cytosol. Adenine phosphoribosyltransferase (EC 2.4.2.7, 2.4.2.8), encoded by k141_10_29 or k141_219_162 or k141_70_25 or k141_87_65. Rhea 16609, 16610; KEGG R00190; MetaNetX MNXR95482.
- Adenosine + Phosphate ⇌ Adenine + Alpha-D-Ribose 1-phosphate in the cytosol. Purine-nucleoside phosphorylase (Adenosine) (EC 2.4.2.1), encoded by k141_15_24 or k141_65_11. Rhea 27642, 27643; KEGG R01561; MetaNetX MNXR103343.
- Deoxyadenosine + Phosphate ⇌ 2-Deoxy-D-ribose 1-phosphate + Adenine in the cytosol. Purine-nucleoside phosphorylase (Deoxyadenosine) (EC 2.4.2.1), encoded by k141_15_24 or k141_65_11. Rhea 27742, 27743; KEGG R02557; MetaNetX MNXR103344.
- Deoxyuridine + Phosphate ⇌ 2-Deoxy-D-ribose 1-phosphate + Uracil in the cytosol. Deoxyuridine phosphorylase (EC 2.4.2.1, 2.4.2.2, 2.4.2.3, 2.4.2.4), encoded by k141_15_24 or k141_65_11. Rhea 22824, 22825; KEGG R02484; MetaNetX MNXR97818.
- Deoxyguanosine + Phosphate ⇌ 2-Deoxy-D-ribose 1-phosphate + Guanine in the cytosol. Purine-nucleoside phosphorylase (Deoxyguanosine) (EC 2.4.2.1, 2.4.2.4), encoded by k141_15_24 or k141_65_11. Rhea 27738, 27739; KEGG R01969; MetaNetX MNXR103346.
- Deoxyinosine + Phosphate ⇌ 2-Deoxy-D-ribose 1-phosphate + Hypoxanthine in the cytosol. Purine-nucleoside phosphorylase (Deoxyinosine) (EC 2.4.2.1, 2.4.2.4), encoded by k141_15_24 or k141_65_11. Rhea 27750, 27751; KEGG R02748; MetaNetX MNXR103348.
- Phosphate + Thymidine ⇌ 2-Deoxy-D-ribose 1-phosphate + Thymine in the cytosol. Thymidine phosphorylase (EC 2.4.2.2, 2.4.2.4), encoded by k141_65_11. Rhea 16037, 16038; KEGG R01570; MetaNetX MNXR104887.
- Hypoxanthine + 5-Phospho-alpha-D-ribose 1-diphosphate → IMP + Diphosphate in the cytosol. Hypoxanthine phosphoribosyltransferase (Hypoxanthine) (EC 2.4.2.8), encoded by k141_87_65. Rhea 17973, 17974; KEGG R01132; MetaNetX MNXR100752.
- H2O + IMP → Inosine + Phosphate in the cytosol. 5'-nucleotidase (IMP) (EC 3.1.3.5, 3.1.3.99), encoded by k141_186_25. Rhea 27718, 27719; KEGG R01126; MetaNetX MNXR102030.
- Inosine + Phosphate ⇌ Hypoxanthine + Alpha-D-Ribose 1-phosphate in the cytosol. Purine-nucleoside phosphorylase (Inosine) (EC 2.4.2.1, 2.4.2.15), encoded by k141_15_24 or k141_65_11. Rhea 27646, 27647; KEGG R01863; MetaNetX MNXR103347.
- Guanosine + Phosphate ⇌ Guanine + Alpha-D-Ribose 1-phosphate in the cytosol. Purine-nucleoside phosphorylase (Guanosine) (EC 2.4.2.1, 2.4.2.15), encoded by k141_15_24 or k141_65_11. Rhea 13233, 13234; KEGG R02147; MetaNetX MNXR103345.
- Guanine + H2O + H+ → Ammonium + Xanthine in the cytosol. Guanine deaminase (EC 3.5.4.3), encoded by k141_55_38. Rhea 14665, 14666; KEGG R01676; MetaNetX MNXR100464.
- Phosphate + Xanthosine ⇌ Alpha-D-Ribose 1-phosphate + Xanthine in the cytosol. Purine-nucleoside phosphorylase (Xanthosine) (EC 2.4.2.-, 2.4.2.1), encoded by k141_65_11. Rhea 27638, 27639; KEGG R02297; MetaNetX MNXR103349.
- 5-Phospho-alpha-D-ribose 1-diphosphate + Xanthine → Diphosphate + Xanthosine 5'-phosphate in the cytosol. Xanthine phosphoribosyltransferase (EC 2.4.2.22, 2.4.2.8), encoded by k141_10_29 or k141_87_65. Rhea 10800, 10801; KEGG R02142; MetaNetX MNXR105243.
- H2O + Xanthosine 5'-phosphate → Phosphate + Xanthosine in the cytosol. 5'-nucleotidase (XMP) (EC 3.1.3.5), encoded by k141_174_13 or k141_186_25 or k141_97_292. Rhea 28530, 28531; KEGG R02719; MetaNetX MNXR102029.
- Guanine + 5-Phospho-alpha-D-ribose 1-diphosphate → GMP + Diphosphate in the cytosol. Guanine phosphoribosyltransferase (EC 2.4.2.22, 2.4.2.7, 2.4.2.8), encoded by k141_219_162 or k141_70_25 or k141_87_65. Rhea 25424, 25425; KEGG R01229; MetaNetX MNXR100409.
- ATP + GMP ⇌ ADP + GDP in the cytosol. Guanylate kinase (GMP:ATP) (EC 2.7.4.8), encoded by k141_134_85. Rhea 20780, 20781; KEGG R00332; MetaNetX MNXR100144.
- GMP + H2O → Guanosine + Phosphate in the cytosol. 5'-nucleotidase (GMP) (EC 3.1.3.5), encoded by k141_174_13 or k141_186_25 or k141_97_292. Rhea 27714, 27715; KEGG R01227; MetaNetX MNXR100381.
- 5,6-dihydrouracil + Nicotinamide adenine dinucleotide ⇌ H+ + Nicotinamide adenine dinucleotide - reduced + Uracil in the cytosol. Dihydrouracil dehydrogenase (NAD) (EC 1.3.1.1), encoded by k141_87_140. Rhea 20189, 20190; KEGG R00977; MetaNetX MNXR97816.
- 5-Phospho-alpha-D-ribose 1-diphosphate + Uracil → Diphosphate + UMP in the cytosol. Uracil phosphoribosyltransferase (EC 2.4.2.9), encoded by k141_217_32. Rhea 13017, 13018; KEGG R00966; MetaNetX MNXR105142.
- H2O + UMP → Phosphate + Uridine in the cytosol. 5'-nucleotidase (UMP) (EC 3.1.3.5), encoded by k141_186_25 or k141_97_292. Rhea 29359, 29360; KEGG R00963; MetaNetX MNXR102032.
- ATP + Uridine → ADP + H+ + UMP in the cytosol. Uridine kinase  ATPUridine (EC 2.7.1.213, 2.7.1.48), encoded by k141_154_80 or k141_73_12. Rhea 16825, 16826; KEGG R00964; MetaNetX MNXR105162.
- ATP + UMP ⇌ ADP + UDP in the cytosol. UMP kinase (EC 2.7.4.14, 2.7.4.22, 2.7.4.4), encoded by k141_134_186 or k141_74_98 or k141_87_142 or (k141_134_186 and k141_74_98). Rhea 24400, 24401; KEGG R00158; MetaNetX MNXR105118.
- GTP + Uridine → GDP + H+ + UMP in the cytosol. Uridine kinase (GTP:Uridine) (EC 2.7.1.48), encoded by k141_154_80 or k141_73_12. Rhea 27650, 27651; KEGG R00968; MetaNetX MNXR105163.
- 2 ATP + H+ → P1,P4-Bis(5'-adenosyl) tetraphosphate + Diphosphate in the cytosol. Ap4A synthetase (EC 2.7.7), encoded by k141_121_47 or k141_134_246. Rhea 34935, 34936; MetaNetX MNXR95858.
- P1,P4-Bis(5'-adenosyl) tetraphosphate + H2O → 2 ADP + 2 H+ in the cytosol. Ap4A hydrolase (EC 3.6.1.41), no gene assigned. Rhea 24252, 24253; KEGG R00125; MetaNetX MNXR95856.
- ATP + H2O + H+ → ITP + Ammonium in the cytosol. ATP amine hydrolysis (spontaneous) (EC 3.5.4.17, 3.5.4.18), spontaneous (no gene). Rhea 13037, 13038; KEGG R00088; MetaNetX MNXR96130.
- AMP + ITP ⇌ ADP + IDP in the cytosol. Adentylate kinase (ITP), encoded by k141_87_64. Rhea 29867, 29868; MetaNetX MNXR95453.
- H2O + ITP → H+ + IDP + Phosphate in the cytosol. Nucleoside-triphosphatase (ITP) (EC 3.6.1.5), encoded by k141_74_90. Rhea 28330, 28331; KEGG R00719; MetaNetX MNXR100892.
- H2O + ITP → H+ + IMP + Diphosphate in the cytosol. Nucleoside triphosphate pyrophosphorylase (itp) (EC 3.6.1.-, 3.6.1.8, 3.6.1.9), encoded by k141_162_40 or k141_87_101. Rhea 29399, 29400; KEGG R00720; MetaNetX MNXR102056.
- Cytosine + H2O + H+ → Ammonium + Uracil in the cytosol. Cytosine deaminase (EC 3.5.4.1), encoded by k141_74_106. Rhea 20605, 20606; KEGG R00974; MetaNetX MNXR96927.
- ATP + CMP ⇌ ADP + CDP in the cytosol. Cytidylate kinase (CMP) (EC 2.7.4.14, 2.7.4.25), encoded by k141_134_186 or k141_87_142. Rhea 11600, 11601; KEGG R00512; MetaNetX MNXR97047.
- ATP + CDP ⇌ ADP + CTP in the cytosol. Nucleoside-diphosphate kinase (ATP:CDP) (EC 2.7.4.6), encoded by k141_87_64 or k141_97_90. Rhea 25237, 25238; KEGG R00570; MetaNetX MNXR101936.
- CTP + H2O → CDP + H+ + Phosphate in the cytosol. Nucleoside-triphosphatase (CTP) (EC 3.6.1.15, 3.6.1.5), encoded by k141_74_90. Rhea 29387, 29388; KEGG R00569; MetaNetX MNXR102045.
- CDP + H+ + Phosphoenolpyruvate → CTP + Pyruvate in the cytosol. Pyruvate kinase(4) (EC 2.7.1.40), encoded by k141_217_83. KEGG R00572; MetaNetX MNXR103373.
- CTP + H2O → CMP + H+ + Diphosphate in the cytosol. Nucleoside triphosphate pyrophosphorylase (ctp) (EC 3.6.1.65, 3.6.1.8, 3.6.1.9), encoded by k141_87_101 or k141_97_137. Rhea 27762, 27763; KEGG R00515; MetaNetX MNXR102053.
- CTP + Reduced thioredoxin → DCTP + H2O + Oxidized thioredoxin in the cytosol. Ribonucleoside triphosphate reductase  CTP (EC 1.17.4.2), encoded by k141_199_39 or k141_74_111. KEGG R02022; MetaNetX MNXR104076.
- DCTP + H2O + H+ → DUTP + Ammonium in the cytosol. DCTP deaminase (EC 3.5.4.13), encoded by k141_58_73. Rhea 22680, 22681; KEGG R02325; MetaNetX MNXR97201.
- DUTP + H2O → DUMP + H+ + Diphosphate in the cytosol. DUTP diphosphatase (EC 3.6.1.-, 3.6.1.23, 3.6.1.9), encoded by k141_133_10 or k141_76_342 or k141_87_101. Rhea 10248, 10249; KEGG R02100; MetaNetX MNXR97822.
- DUMP + H2O → Deoxyuridine + Phosphate in the cytosol. 5'-nucleotidase (dUMP) (EC 3.1.3.5, 3.1.3.89), encoded by k141_97_292. Rhea 29355, 29356; KEGG R02102; MetaNetX MNXR102028.
- ATP + Deoxyuridine → ADP + DUMP + H+ in the cytosol. Deoxyuridine kinase (ATP:Deoxyuridine) (EC 2.7.1.145, 2.7.1.21), encoded by k141_74_67. Rhea 28206, 28207; KEGG R02099; MetaNetX MNXR97817.
- DUMP + 5,10-Methylenetetrahydrofolate → 7,8-Dihydrofolate + DTMP in the cytosol. Thymidylate synthase (EC 2.1.1.45), encoded by k141_134_173. Rhea 12104, 12105; KEGG R02101; MetaNetX MNXR104889.
- ATP + DTMP ⇌ ADP + DTDP in the cytosol. DTMP kinase (EC 2.7.4.12, 2.7.4.13, 2.7.4.9), no gene assigned. Rhea 13517, 13518; KEGG R02094; MetaNetX MNXR97804.
- ATP + DTDP ⇌ ADP + DTTP in the cytosol. Nucleoside-diphosphate kinase (ATP:dTDP) (EC 2.7.4.6), encoded by k141_87_64 or k141_97_90. Rhea 27682, 27683; KEGG R02093; MetaNetX MNXR101937.
- DTTP + H2O → DTMP + H+ + Diphosphate in the cytosol. Nucleoside triphosphate pyrophosphorylase (dttp) (EC 3.6.1.19, 3.6.1.9), encoded by k141_218_16 or k141_87_101. Rhea 28534, 28535; KEGG R11323; MetaNetX MNXR97809.
- DTMP + H2O → Phosphate + Thymidine in the cytosol. 5'-nucleotidase (dTMP) (EC 3.1.3.35, 3.1.3.5, 3.1.3.89), encoded by k141_186_25 or k141_97_292. Rhea 11080, 11081; KEGG R01569; MetaNetX MNXR102035.
- ATP + Thymidine → ADP + DTMP + H+ in the cytosol. Thymidine kinase (ATP:thymidine) (EC 2.7.1.145, 2.7.1.21), encoded by k141_74_67. Rhea 19129, 19130; KEGG R01567; MetaNetX MNXR104885.
- ATP + DUMP ⇌ ADP + DUDP in the cytosol. Uridylate kinase (dUMP) (EC 2.7.4.13, 2.7.4.4, 2.7.4.9), encoded by k141_134_186 or k141_74_98. Rhea 30655, 30656; KEGG R02098; MetaNetX MNXR105160.
- ATP + DUDP ⇌ ADP + DUTP in the cytosol. Nucleoside-diphosphate kinase (ATP:dUDP) (EC 2.7.4.6), encoded by k141_87_64 or k141_97_90. Rhea 28582, 28583; KEGG R02331; MetaNetX MNXR101938.
- ATP + DCDP ⇌ ADP + DCTP in the cytosol. Nucleoside-diphosphate kinase (ATP:dCDP) (EC 2.7.4.6), encoded by k141_87_64 or k141_97_90. Rhea 27678, 27679; KEGG R02326; MetaNetX MNXR101939.
- DCTP + H2O → DCMP + H+ + Diphosphate in the cytosol. Nucleoside triphosphate pyrophosphorylase (dctp) (EC 3.6.1.12, 3.6.1.65, 3.6.1.9), encoded by k141_87_101 or k141_97_137. Rhea 22636, 22637; KEGG R01668; MetaNetX MNXR97203.
- ATP + DCMP ⇌ ADP + DCDP in the cytosol. Cytidylate kinase (dCMP) (EC 2.7.4.13, 2.7.4.14, 2.7.4.25), encoded by k141_134_186. Rhea 25094, 25095; KEGG R01665; MetaNetX MNXR97053.
- DCMP + H2O → Deoxycytidine + Phosphate in the cytosol. 5'-nucleotidase (dCMP) (EC 3.1.3.5, 3.1.3.89), encoded by k141_186_25 or k141_97_292. Rhea 29363, 29364; KEGG R01664; MetaNetX MNXR102033.
- Deoxycytidine + H2O + H+ → Deoxyuridine + Ammonium in the cytosol. Deoxycytidine deaminase (EC 3.5.4.5), encoded by k141_58_73. Rhea 13433, 13434; KEGG R02485; MetaNetX MNXR97207.
- CTP + Flavodoxin (reduced) - obsolete → DCTP + Flavodoxin (oxidized) - obsolete + H2O in the cytosol. Ribonucleoside-triphosphate reductase (CTP) (flavodoxin), encoded by (k141_199_39 and k141_38_31) or (k141_199_39 and k141_55_31) or (k141_199_39 and k141_199_40 and k141_38_31) or (k141_199_39 and k141_199_40 and k141_55_31). MetaNetX MNXR104077.
- CDP + Reduced thioredoxin → DCDP + H2O + Oxidized thioredoxin in the cytosol. Ribonucleoside-diphosphate reductase (CDP) (EC 1.17.4.1), encoded by k141_154_45 or k141_18_7 or k141_69_8 or k141_74_111. KEGG R02024; MetaNetX MNXR104064.
- 2 GTP → Cyclic diguanosine monophosphate + 2 Diphosphate in the cytosol. Diguanylate cyclase, encoded by k141_104_126 or k141_119_6 or k141_161_23 or k141_37_10 or k141_38_38. MetaNetX MNXR97353.
- GTP + 2 H2O → GMP + 2 H+ + 2 Phosphate in the cytosol. GTP diphosphohydrolase (EC 3.6.1.5), encoded by k141_186_30. MetaNetX MNXR100458.
- GTP + H2O + H+ → Ammonium + XTP in the cytosol. GTP amine hydrolysis (spontaneous), spontaneous (no gene). MetaNetX MNXR100459.
- H2O + XTP → H+ + Diphosphate + Xanthosine 5'-phosphate in the cytosol. Nucleoside triphosphate pyrophosphorylase (xtp) (EC 3.6.1.-, 3.6.1.66), encoded by k141_162_40 or k141_87_101. Rhea 28610, 28611; KEGG R02720; MetaNetX MNXR102051.
- GTP → 3',5'-Cyclic GMP + Diphosphate in the cytosol. Guanylate cyclase (EC 4.6.1.1, 4.6.1.2), encoded by k141_217_9 or k141_38_38. Rhea 13665, 13666; KEGG R00434; MetaNetX MNXR100463.
- 3',5'-Cyclic GMP + H2O → GMP + H+ in the cytosol. 3',5'-cyclic-nucleotide phosphodiesterase (EC 3.1.4.17, 3.1.4.35), encoded by k141_58_127. Rhea 16957, 16958; KEGG R01234; MetaNetX MNXR100078.
- 5-Phosphoguanylyl(3->5)guanosine + H2O → 2 GMP + H+ in the cytosol. Linear diguanylate phosphodiesterase, no gene assigned. MetaNetX MNXR101036.
- ATP + GDP ⇌ ADP + GTP in the cytosol. Nucleoside-diphosphate kinase (ATP:GDP) (EC 2.7.4.6), encoded by k141_87_64 or k141_97_90. Rhea 27686, 27687; KEGG R00330; MetaNetX MNXR96119.
- ATP + UDP ⇌ ADP + UTP in the cytosol. Nucleoside-diphosphate kinase (ATP:UDP) (EC 2.7.4.6), encoded by k141_87_64 or k141_97_90. Rhea 25098, 25099; KEGG R00156; MetaNetX MNXR101935.
- H2O + UTP → H+ + Diphosphate + UMP in the cytosol. Nucleoside triphosphate pyrophosphorylase (utp) (EC 3.6.1.8, 3.6.1.9), encoded by k141_218_16 or k141_87_101. Rhea 29395, 29396; KEGG R00662; MetaNetX MNXR102055.
- Reduced thioredoxin + UTP → DUTP + H2O + Oxidized thioredoxin in the cytosol. Ribonucleoside triphosphate reductase  UTP (EC 1.17.4.2), encoded by k141_199_39 or k141_74_111. KEGG R02023; MetaNetX MNXR104079.
- Flavodoxin (reduced) - obsolete + UTP → DUTP + Flavodoxin (oxidized) - obsolete + H2O in the cytosol. Ribonucleoside-triphosphate reductase (UTP) (flavodoxin), encoded by (k141_199_39 and k141_38_31) or (k141_199_39 and k141_55_31) or (k141_199_39 and k141_199_40 and k141_38_31) or (k141_199_39 and k141_199_40 and k141_55_31). MetaNetX MNXR104080.
- ATP + H+ + Nicotinate D-ribonucleotide ⇌ Deamino-NAD+ + Diphosphate in the cytosol. Nicotinate-nucleotide adenylyltransferase (EC 2.7.7.1, 2.7.7.18), encoded by k141_134_87. Rhea 22860, 22861; KEGG R03005; MetaNetX MNXR101978.
- H2O + Xanthosine 5'-phosphate → Phosphate + Xanthosine in the periplasm. 5'-nucleotidase (XMP) (EC 3.1.3.5), encoded by k141_174_13. Rhea 28530, 28531; KEGG R02719; MetaNetX MNXR102029.
- H2O + IMP → Inosine + Phosphate in the periplasm. 5'-nucleotidase (IMP) (EC 3.1.3.5, 3.1.3.99), encoded by k141_174_13. Rhea 27718, 27719; KEGG R01126; MetaNetX MNXR102030.
- DIMP C10H12N4O7P + H2O → Deoxyinosine + Phosphate in the periplasm. 5'-nucleotidase (dIMP) (periplasm), encoded by k141_174_13. Rhea 29383, 29384; MetaNetX MNXR102031.
- DUMP + H2O → Deoxyuridine + Phosphate in the periplasm. 5'-nucleotidase (dUMP) (EC 3.1.3.5, 3.1.3.89), encoded by k141_174_13. Rhea 29355, 29356; KEGG R02102; MetaNetX MNXR102028.
- H2O + UMP → Phosphate + Uridine in the periplasm. 5'-nucleotidase (UMP) (EC 3.1.3.5), encoded by k141_174_13. Rhea 29359, 29360; KEGG R00963; MetaNetX MNXR102032.
- DCMP + H2O → Deoxycytidine + Phosphate in the periplasm. 5'-nucleotidase (dCMP) (EC 3.1.3.5, 3.1.3.89), encoded by k141_174_13. Rhea 29363, 29364; KEGG R01664; MetaNetX MNXR102033.
- CMP + H2O → Cytidine + Phosphate in the cytosol. 5'-nucleotidase (CMP) (EC 3.1.3.5, 3.1.3.91), encoded by k141_186_25 or k141_97_292. Rhea 29367, 29368; KEGG R00511; MetaNetX MNXR102034.
- Cytidine + H2O + H+ → Ammonium + Uridine in the cytosol. Cytidine deaminase (EC 3.5.4.5), encoded by k141_137_42. Rhea 16069, 16070; KEGG R01878; MetaNetX MNXR97039.
- ATP + Cytidine → ADP + CMP + H+ in the cytosol. ATP:cytidine 5'-phosphotransferase (EC 2.7.1.213, 2.7.1.48), encoded by k141_154_80 or k141_73_12. Rhea 24674, 24675; KEGG R00513; MetaNetX MNXR97041.
- Cytidine + GTP → CMP + GDP + H+ in the cytosol. Cytidine kinase (GTP) (EC 2.7.1.213, 2.7.1.48), encoded by k141_154_80 or k141_73_12. Rhea 28162, 28163; KEGG R00517; MetaNetX MNXR97042.
- DTMP + H2O → Phosphate + Thymidine in the periplasm. 5'-nucleotidase (dTMP) (EC 3.1.3.35, 3.1.3.5, 3.1.3.89), encoded by k141_174_13. Rhea 11080, 11081; KEGG R01569; MetaNetX MNXR102035.
- DAMP + H2O → Deoxyadenosine + Phosphate in the periplasm. 5'-nucleotidase (dAMP) (EC 3.1.3.5, 3.1.3.89), encoded by k141_174_13. Rhea 29371, 29372; KEGG R02088; MetaNetX MNXR102036.
- AMP + H2O → Adenosine + Phosphate in the cytosol. 5'-nucleotidase (AMP) (EC 3.1.3.5), encoded by k141_174_13 or k141_186_25 or k141_97_292. Rhea 29375, 29376; KEGG R00183; MetaNetX MNXR102037.
- Adenosine + H2O + H+ → Inosine + Ammonium in the cytosol. Adenosine deaminase (EC 3.5.4.4), encoded by k141_74_106. Rhea 24408, 24409; KEGG R01560; MetaNetX MNXR95432.
- Adenosine + ATP → ADP + AMP + H+ in the cytosol. Adenosine kinase (EC 2.7.1.20, 2.7.1.74), encoded by k141_217_40 or k141_87_64. Rhea 20824, 20825; KEGG R00185; MetaNetX MNXR95456.
- DGMP + H2O → Deoxyguanosine + Phosphate in the periplasm. 5'-nucleotidase (dGMP) (EC 3.1.3.5, 3.1.3.89), encoded by k141_174_13. Rhea 29379, 29380; KEGG R01968; MetaNetX MNXR102038.
- GTP + H2O → GDP + H+ + Phosphate in the cytosol. Nucleoside-triphosphatase (GTP) (EC 3.6.1.15, 3.6.1.5, 3.6.5.1, 3.6.5.2, 3.6.5.3, 3.6.5.4, 3.6.5.5, 3.6.5.6), encoded by k141_128_38 or k141_186_7 or k141_219_14 or k141_74_82 or k141_74_90 or (k141_128_26 and k141_128_38 and k141_162_40 and k141_74_170). Rhea 19669, 19670; KEGG R00335; MetaNetX MNXR102043.
- GTP + H2O → GMP + H+ + Diphosphate in the cytosol. Nucleoside triphosphate pyrophosphorylase (gtp) (EC 3.6.1.-, 3.6.1.8, 3.6.1.9), encoded by k141_217_56 or k141_87_101. Rhea 29391, 29392; KEGG R00426; MetaNetX MNXR102052.
- ATP + H2O → AMP + H+ + Diphosphate in the cytosol. Nucleoside triphosphate pyrophosphorylase (atp) (EC 3.6.1.8, 3.6.1.9), encoded by k141_87_101. Rhea 14245, 14246; KEGG R00087; MetaNetX MNXR102054.
- GTP + H2O → Guanosine + Inorganic triphosphate in the cytosol. Nucleoside triphosphate tripolyhydrolase, encoded by k141_133_11. Rhea 30559, 30560; MetaNetX MNXR102058.
- H+ + Phosphoenolpyruvate + UDP → Pyruvate + UTP in the cytosol. Pyruvate kinase(2) (EC 2.7.1.40), encoded by k141_217_83. KEGG R00659; MetaNetX MNXR103372.
- GDP + H+ + Phosphoenolpyruvate → GTP + Pyruvate in the cytosol. Pyruvate kinase(3) (EC 2.7.1.40), encoded by k141_217_83. Rhea 30295, 30296; KEGG R00430; MetaNetX MNXR100460.
- ADP + Reduced thioredoxin → DADP + H2O + Oxidized thioredoxin in the cytosol. Ribonucleoside-diphosphate reductase (ADP) (EC 1.17.4.1), encoded by k141_154_45 or k141_18_7 or k141_69_8 or k141_74_111. KEGG R02017; MetaNetX MNXR104060.
- ATP + DAMP ⇌ ADP + DADP in the cytosol. Deoxyadenylate kinase (EC 2.7.4.11, 2.7.4.13, 2.7.4.3), encoded by k141_87_64. Rhea 23100, 23101; KEGG R01547; MetaNetX MNXR96117.
- ATP + DADP ⇌ ADP + DATP in the cytosol. Nucleoside-diphosphate kinase (ATP:dADP) (EC 2.7.4.6), encoded by k141_87_64 or k141_97_90. Rhea 27674, 27675; KEGG R01137; MetaNetX MNXR101940.
- DATP + H2O + H+ → DITP(4-) + Ammonium in the cytosol. DATP amine hydrolysis (spontaneous), spontaneous (no gene). MetaNetX MNXR97174.
- DITP(4-) + H2O → DIDP; 2'-deoxyinosine-5'-diphosphate(3-) + H+ + Phosphate in the cytosol. Nucleoside-triphosphatase (dITP), encoded by k141_162_40. Rhea 30859, 30860; MetaNetX MNXR102040.
- DITP(4-) + H2O → DIMP C10H12N4O7P + H+ + Diphosphate in the cytosol. Nucleoside triphosphate pyrophosphorylase (ditp) (EC 3.6.1.-, 3.6.1.66), encoded by k141_162_40 or k141_87_101. Rhea 28342, 28343; KEGG R03531; MetaNetX MNXR102050.
- DIMP C10H12N4O7P + H2O → Deoxyinosine + Phosphate in the cytosol. 5'-nucleotidase (dIMP), no gene assigned. Rhea 29383, 29384; MetaNetX MNXR102031.
- DATP + H2O → DAMP + H+ + Diphosphate in the cytosol. Nucleoside triphosphate pyrophosphorylase (datp) (EC 3.6.1.19, 3.6.1.9), encoded by k141_87_101. Rhea 28334, 28335; MetaNetX MNXR97173.
- DAMP + H2O → Deoxyadenosine + Phosphate in the cytosol. 5'-nucleotidase (dAMP) (EC 3.1.3.5, 3.1.3.89), encoded by k141_174_13 or k141_186_25 or k141_97_292. Rhea 29371, 29372; KEGG R02088; MetaNetX MNXR102036.
- Deoxyadenosine + H2O + H+ → Deoxyinosine + Ammonium in the cytosol. Deoxyadenosine deaminase (EC 3.5.4.4), encoded by k141_74_106. Rhea 28190, 28191; KEGG R02556; MetaNetX MNXR97076.
- GDP + Reduced thioredoxin → DGDP + H2O + Oxidized thioredoxin in the cytosol. Ribonucleoside-diphosphate reductase (GDP) (EC 1.17.4.1), encoded by k141_154_45 or k141_18_7 or k141_69_8 or k141_74_111. KEGG R02019; MetaNetX MNXR104062.
- ATP + DGMP ⇌ ADP + DGDP in the cytosol. Deoxyguanylate kinase (dGMP:ATP) (EC 2.7.4.12, 2.7.4.13, 2.7.4.8), encoded by k141_134_85. Rhea 12697, 12698; KEGG R02090; MetaNetX MNXR97320.
- ATP + DGDP ⇌ ADP + DGTP in the cytosol. Nucleoside-diphosphate kinase (ATP:dGDP) (EC 2.7.4.6), encoded by k141_87_64 or k141_97_90. Rhea 27690, 27691; KEGG R01857; MetaNetX MNXR96118.
- DGTP + H2O → DGMP + H+ + Diphosphate in the cytosol. Nucleoside triphosphate pyrophosphorylase (dgtp) (EC 3.6.1.-, 3.6.1.19, 3.6.1.9), encoded by k141_217_56 or k141_87_101. Rhea 28362, 28363; KEGG R01855; MetaNetX MNXR102049.
- DGMP + H2O → Deoxyguanosine + Phosphate in the cytosol. 5'-nucleotidase (dGMP) (EC 3.1.3.5, 3.1.3.89), encoded by k141_174_13 or k141_186_25 or k141_97_292. Rhea 29379, 29380; KEGG R01968; MetaNetX MNXR102038.
- DGTP + H2O → Deoxyguanosine + Inorganic triphosphate in the cytosol. Nucleoside triphosphate tripolyhydrolase (EC 3.1.5.1), encoded by k141_133_11. Rhea 15193, 15194; KEGG R01856; MetaNetX MNXR102057.
- Reduced thioredoxin + UDP → DUDP + H2O + Oxidized thioredoxin in the cytosol. Ribonucleoside-diphosphate reductase (UDP) (EC 1.17.4.1), encoded by k141_154_45 or k141_18_7 or k141_69_8 or k141_74_111. KEGG R02018; MetaNetX MNXR104066.
- ATP + Reduced thioredoxin → DATP + H2O + Oxidized thioredoxin in the cytosol. Ribonucleoside triphosphate reductase  ATP (EC 1.17.4.2), encoded by k141_199_39 or k141_74_111. KEGG R02014; MetaNetX MNXR104070.
- ATP + Flavodoxin (reduced) - obsolete → DATP + Flavodoxin (oxidized) - obsolete + H2O in the cytosol. Ribonucleoside-triphosphate reductase (ATP) (flavodoxin), encoded by (k141_199_39 and k141_38_31) or (k141_199_39 and k141_55_31) or (k141_199_39 and k141_199_40 and k141_38_31) or (k141_199_39 and k141_199_40 and k141_55_31). MetaNetX MNXR104071.
- GTP + Reduced thioredoxin → DGTP + H2O + Oxidized thioredoxin in the cytosol. Ribonucleoside triphosphate reductase  GTP (EC 1.17.4.2), encoded by k141_199_39 or k141_74_111. KEGG R02020; MetaNetX MNXR104073.
- Flavodoxin (reduced) - obsolete + GTP → DGTP + Flavodoxin (oxidized) - obsolete + H2O in the cytosol. Ribonucleoside-triphosphate reductase (GTP) (flavodoxin), encoded by (k141_199_39 and k141_38_31) or (k141_199_39 and k141_55_31) or (k141_199_39 and k141_199_40 and k141_38_31) or (k141_199_39 and k141_199_40 and k141_55_31). MetaNetX MNXR104074.

Genes: k141_174_13, k141_74_106, k141_87_64, k141_217_40, k141_10_29, k141_219_162, k141_70_25, k141_87_65, k141_76_129, k141_121_47, k141_134_246, k141_137_42, k141_154_80, k141_73_12, k141_134_186, k141_87_142, k141_58_73, k141_134_85, k141_104_126, k141_119_6, k141_161_23, k141_37_10, k141_38_38, k141_87_140, k141_74_67, k141_15_24, k141_65_11, k141_133_10, k141_76_342, k141_87_101, k141_186_30, k141_217_9, k141_55_38, k141_97_90, k141_134_87, k141_97_292, k141_186_25, k141_74_90, k141_162_40, k141_128_38, k141_186_7, k141_219_14, k141_74_82, k141_128_26, k141_74_170, k141_217_56, k141_97_137, k141_218_16, k141_133_11, k141_58_127, k141_217_83, k141_154_45, k141_18_7, k141_69_8, k141_74_111, k141_199_39, k141_38_31, k141_55_31, k141_199_40, k141_134_173, k141_74_98, k141_217_32